One subsystem of Path2Models BMID000000140884, a genome-scale metabolic model of Synechococcus elongatus (strain PCC 7942): 16 reactions and 11 genes.
The model assigns no subsystems; reactions are grouped by the KEGG pathway of their KEGG reaction, so a group may be only a fragment of its pathway. Arrows are two-way because the pipeline did not curate directions.

- H(+) + (6R)-5,10-methylenetetrahydrofolate + dUMP + NADPH ⇌ dTMP + NADP(+) + (6S)-5,6,7,8-tetrahydrofolate in the intracellular. 5,10-methylenetetrahydrofolate,NADPH:dUMP C-methyltransferase (EC 2.1.1.148), encoded by Synpcc7942_1044.
- (6R)-5,10-methylenetetrahydrofolate + NADP(+) ⇌ (6R)-5,10-methenyltetrahydrofolate + NADPH in the intracellular. 5,10-methylenetetrahydrofolate:NADP+ oxidoreductase (EC 1.5.1.5), encoded by Synpcc7942_0777.
- H2O + N(1)-(5-phospho-D-ribosyl)glycinamide(1-) + (6R)-5,10-methenyltetrahydrofolate ⇌ 2 H(+) + N(2)-formyl-N(1)-(5-phospho-D-ribosyl)glycinamide(2-) + (6S)-5,6,7,8-tetrahydrofolate in the intracellular. R04326 (EC 2.1.2.2), encoded by Synpcc7942_0588 or Synpcc7942_0958.
- H(+) + N(2)-formyl-N(1)-(5-phospho-D-ribosyl)glycinamide(2-) + (6S)-5,6,7,8-tetrahydrofolate ⇌ 10-formyltetrahydrofolate(2-) + N(1)-(5-phospho-D-ribosyl)glycinamide(1-) in the intracellular. 10-Formyltetrahydrofolate:5'-phosphoribosylglycinamide formyltransferase (EC 2.1.2.2), encoded by Synpcc7942_0588 or Synpcc7942_0958 or Synpcc7942_0396.
- 10-formyltetrahydrofolate(2-) + 5-amino-1-(5-phospho-D-ribosyl)imidazole-4-carboxamide(2-) ⇌ 5-formamido-1-(5-phospho-D-ribosyl)imidazole-4-carboxamide(2-) + (6S)-5,6,7,8-tetrahydrofolate in the intracellular. 10-Formyltetrahydrofolate:5'-phosphoribosyl-5-amino-4-imidazolecarboxamide formyltransferase (EC 2.1.2.3), encoded by Synpcc7942_0396 or Synpcc7942_0588 or Synpcc7942_0958.
- (6R)-5,10-methylenetetrahydrofolate + H2O + glycine ⇌ L-serine + (6S)-5,6,7,8-tetrahydrofolate in the intracellular. 5,10-Methylenetetrahydrofolate:glycine hydroxymethyltransferase (EC 2.1.2.1), encoded by Synpcc7942_0282 or Synpcc7942_2308.
- NH4(+) + dihydrolipoylprotein + (6R)-5,10-methylenetetrahydrofolate ⇌ (6S)-5,6,7,8-tetrahydrofolate + S(8)-aminomethyldihydrolipoylprotein in the intracellular. S-aminomethyldihydrolipoylprotein:(6S)-tetrahydrofolate aminomethyltransferase (ammonia-forming) (EC 2.1.2.10), encoded by Synpcc7942_2308 or Synpcc7942_0282.
- L-methionine zwitterion + (6S)-5,6,7,8-tetrahydrofolate ⇌ homocysteine zwitterion + 5-methyltetrahydrofolate(2-) in the intracellular. 5-Methyltetrahydrofolate:L-homocysteine S-methyltransferase (EC 2.1.1.13, 2.1.1.14), encoded by Synpcc7942_1372.
- H2O + 10-formyltetrahydrofolate(2-) ⇌ H(+) + formate + (6S)-5,6,7,8-tetrahydrofolate in the intracellular. 10-Formyltetrahydrofolate amidohydrolase (EC 3.5.1.10), encoded by Synpcc7942_1008.
- ATP + formate + (6S)-5,6,7,8-tetrahydrofolate ⇌ 10-formyltetrahydrofolate(2-) + ADP + phosphate in the intracellular. Formate:tetrahydrofolate ligase (ADP-forming) (EC 3.5.4.9, 6.3.4.3), encoded by Synpcc7942_0396 or Synpcc7942_0588 or Synpcc7942_0958.
- H2O + (6R)-5,10-methenyltetrahydrofolate ⇌ H(+) + 10-formyltetrahydrofolate(2-) in the intracellular. 5,10-Methenyltetrahydrofolate 5-hydrolase (decyclizing) (EC 3.5.4.9, 6.3.4.3), encoded by Synpcc7942_0777.
- (6S)-5,6,7,8-tetrahydrofolate + N-formylmethionyl-tRNA(fMet) ⇌ 10-formyltetrahydrofolate(2-) + Met-tRNA(Met) in the intracellular. 10-Formyltetrahydrofolate:L-methionyl-tRNA N-formyltransferase (EC 2.1.2.9), encoded by Synpcc7942_2110.
- D-alanine zwitterion + (6R)-5,10-methylenetetrahydrofolate + H2O ⇌ 2-methylserine zwitterion + (6S)-5,6,7,8-tetrahydrofolate in the intracellular. 5,10-Methylenetetrahydrofolate:D-alanine 2-hydroxymethyltransferase (EC 2.1.2.7), encoded by Synpcc7942_0282 or Synpcc7942_2308.
- H(+) + ATP + 5-Formyltetrahydrofolate ⇌ H(+) + (6R)-5,10-methenyltetrahydrofolate + ADP + phosphate in the intracellular. 5-Formyltetrahydrofolate cyclo-ligase (ADP-forming) (EC 6.3.3.2), encoded by Synpcc7942_1300.
- H2O + (6R)-5,10-methenyltetrahydrofolate ⇌ H(+) + 5-Formyltetrahydrofolate in the intracellular. S-Aminomethyldihydrolipoylprotein:(6S)-tetrahydrofolate aminomethyltransferase (ammonia-forming) (EC 2.1.2.10), encoded by Synpcc7942_2308.
- (6R)-5,10-methylenetetrahydrofolate + NAD(+) ⇌ NADH(2-) + (6R)-5,10-methenyltetrahydrofolate in the intracellular. 5,10-methylenetetrahydrofolate:NAD+ oxidoreductase (EC 1.5.1.15, 1.5.1.5), encoded by Synpcc7942_0777.

Genes: Synpcc7942_0588, Synpcc7942_0958, Synpcc7942_0396, Synpcc7942_1044, Synpcc7942_0282, Synpcc7942_2308, Synpcc7942_1372, Synpcc7942_1008, Synpcc7942_0777, Synpcc7942_1300, Synpcc7942_2110

Subsystem: One carbon pool by folate